Pathway: Alanine, aspartate and glutamate metabolism - Flavobacteriaceae bacterium UJ101
KEGG pathway fbu00250
Organism: Flavobacteriaceae bacterium UJ101 (Prokaryotes > Bacteria > Bacteroidota > unclassified Flavobacteriaceae)
The steps and any description are KEGG's general ones. This genome's genes are matched to them by orthology.
Class: Metabolism > Amino acid metabolism

Reactions:
* Succinate semialdehyde => Succinate. Succinate semialdehyde + NAD+ + H2O <=> Succinate + NADH + H+ (R00713, EC 1.2.1.16). Catalysed by succinate-semialdehyde dehydrogenase / glutarate-semialdehyde dehydrogenase: astD (UJ101_00685).
* Succinate semialdehyde => Succinate. Succinate semialdehyde + NADP+ + H2O <=> Succinate + NADPH + H+ (R00714, EC 1.2.1.16, 1.2.1.79). Catalysed by succinate-semialdehyde dehydrogenase / glutarate-semialdehyde dehydrogenase: astD.
* L-Glutamate <=> Ammonia + 2-Oxoglutarate. L-Glutamate + NADP+ + H2O <=> 2-Oxoglutarate + Ammonia + NADPH + H+ (R00248, EC 1.4.1.13, 1.4.1.4). Catalysed by glutamate dehydrogenase (NADP+): gdhA (UJ101_01538); glutamate synthase (NADPH) large chain: UJ101_02440; glutamate synthase (NADPH) small chain: gltD (UJ101_02439).
* L-Glutamine + 2-Oxoglutarate => L-Glutamate. 2 L-Glutamate + NADP+ <=> L-Glutamine + 2-Oxoglutarate + NADPH + H+ (R00114, EC 1.4.1.13). Catalysed by glutamate synthase (NADPH) large chain: UJ101_02440; glutamate synthase (NADPH) small chain: gltD.
* L-Glutamate => L-Glutamine. ATP + L-Glutamate + Ammonia <=> ADP + Orthophosphate + L-Glutamine (R00253, EC 6.3.1.2). Catalysed by glutamine synthetase: glnA|GLUL (UJ101_01540).
* L-Glutamine => Ammonia + L-Glutamate. L-Glutamine + H2O <=> L-Glutamate + Ammonia (R00256, EC 3.5.1.2, 6.3.5.5). Catalysed by glutaminase: glsA|GLS (UJ101_01743); carbamoyl-phosphate synthase large subunit: carB|CPA2 (UJ101_00290), UJ101_02625; carbamoyl-phosphate synthase small subunit: carA|CPA1 (UJ101_02626).
* L-Glutamine => Carbamoyl phosphate. 2 ATP + L-Glutamine + HCO3- + H2O <=> 2 ADP + Orthophosphate + L-Glutamate + Carbamoyl phosphate (R00575, EC 6.3.5.5). Catalysed by carbamoyl-phosphate synthase large subunit: carB|CPA2, UJ101_02625; carbamoyl-phosphate synthase small subunit: carA|CPA1.
* 2-Oxoglutaramate => 2-Oxoglutarate. 2-Oxoglutaramate + H2O <=> 2-Oxoglutarate + Ammonia (R00269, EC 3.5.1.3). Catalysed by omega-amidase: UJ101_02475.
* L-Glutamine => D-Glucosamine 6-phosphate. L-Glutamine + D-Fructose 6-phosphate <=> L-Glutamate + D-Glucosamine 6-phosphate (R00768, EC 2.6.1.16). Catalysed by glutamine---fructose-6-phosphate transaminase (isomerizing): glmS|GFPT (UJ101_01612).
* L-Glutamine => 5-Phosphoribosylamine. 5-Phosphoribosylamine + Diphosphate + L-Glutamate <=> L-Glutamine + 5-Phospho-alpha-D-ribose 1-diphosphate + H2O (R01072, EC 2.4.2.14). Catalysed by amidophosphoribosyltransferase: UJ101_02612.
* (S)-1-Pyrroline-5-carboxylate <=> L-Glutamate. (S)-1-Pyrroline-5-carboxylate + NAD+ + 2 H2O <=> L-Glutamate + NADH + H+ (R00707, EC 1.2.1.88). Catalysed by 1-pyrroline-5-carboxylate dehydrogenase: UJ101_00467.
* (S)-1-Pyrroline-5-carboxylate <=> L-Glutamate. (S)-1-Pyrroline-5-carboxylate + NADP+ + 2 H2O <=> L-Glutamate + NADPH + H+ (R00708, EC 1.2.1.88). Catalysed by 1-pyrroline-5-carboxylate dehydrogenase: UJ101_00467.
* Pyruvate => L-Alanine. L-Alanine + NAD+ + H2O <=> Pyruvate + Ammonia + NADH + H+ (R00396, EC 1.4.1.1). Catalysed by alanine dehydrogenase: pntA (UJ101_01098), ald (UJ101_02402).
* 2-Oxosuccinamate => Oxaloacetate. 2-Oxosuccinamate + H2O <=> Oxaloacetate + Ammonia (R00348, EC 3.5.1.3). Catalysed by omega-amidase: UJ101_02475.
* L-Aspartate <=> Oxaloacetate. L-Aspartate + 2-Oxoglutarate <=> Oxaloacetate + L-Glutamate (R00355, EC 2.6.1.1). Catalysed by aspartate aminotransferase: aspB (UJ101_00607), UJ101_00943, UJ101_02192.
* L-Aspartate => Oxaloacetate. L-Aspartate + H2O + Oxygen <=> Oxaloacetate + Ammonia + Hydrogen peroxide (R00357, EC 1.4.3.16). Catalysed by L-aspartate oxidase: nadB (UJ101_01396).
* L-Asparagine => L-Aspartate. L-Asparagine + H2O <=> L-Aspartate + Ammonia (R00485, EC 3.5.1.1). Catalysed by L-asparaginase: ansA|ansB (UJ101_01443); L-asparaginase / beta-aspartyl-peptidase: iaaA|ASRGL1 (UJ101_00331).
* L-Aspartate => Fumarate. L-Aspartate <=> Fumarate + Ammonia (R00490, EC 4.3.1.1). Catalysed by aspartate ammonia-lyase: aspA (UJ101_01345).
* L-Aspartate <=> D-Aspartate (R00491, EC 5.1.1.13). Catalysed by aspartate racemase: UJ101_00083.
* L-Aspartate <=> L-Asparagine. ATP + L-Aspartate + L-Glutamine + H2O <=> AMP + Diphosphate + L-Asparagine + L-Glutamate (R00578, EC 6.3.5.4). Catalysed by asparagine synthase (glutamine-hydrolysing): asnB|ASNS (UJ101_00086).
* L-Aspartate => N6-(1,2-Dicarboxyethyl)-AMP. GTP + IMP + L-Aspartate <=> GDP + Orthophosphate + N6-(1,2-Dicarboxyethyl)-AMP (R01135, EC 6.3.4.4). Catalysed by adenylosuccinate synthase: purA|ADSS (UJ101_01926).
* N6-(1,2-Dicarboxyethyl)-AMP => Fumarate. N6-(1,2-Dicarboxyethyl)-AMP <=> Fumarate + AMP (R01083, EC 4.3.2.2). Catalysed by adenylosuccinate lyase: purB|ADSL (UJ101_00332).
* L-Aspartate => N-(L-Arginino)succinate. ATP + L-Citrulline + L-Aspartate <=> AMP + Diphosphate + N-(L-Arginino)succinate (R01954, EC 6.3.4.5). Catalysed by argininosuccinate synthase: argG|ASS1 (UJ101_02629).
* N-(L-Arginino)succinate => Fumarate. N-(L-Arginino)succinate <=> Fumarate + L-Arginine (R01086, EC 4.3.2.1). Catalysed by argininosuccinate lyase: argH|ASL (UJ101_00880).
